# Metabolic pathways - Carnobacterium viridans (part 3 of 3)
KEGG pathway cvd01100
Organism: Carnobacterium viridans (Prokaryotes > Bacteria > Bacilli > Carnobacterium)
The steps and any description are KEGG's general ones. This genome's genes are matched to them by orthology.
Only part of this genome's gene assignments is listed here.

Further reactions
* CMP <=> Cytidine. dCTP + Cytidine <=> dCDP + CMP (R02371). Catalysed by uridine kinase: udk, LHA31_08915.
* CMP <=> Cytidine. dUTP + Cytidine <=> dUDP + CMP (R02372). Catalysed by uridine kinase: udk, LHA31_08915.
* CDP <=> CMP. ATP + CMP <=> ADP + CDP (R00512, EC 2.7.4.25). Catalysed by CMP/dCMP kinase: cmk (LHA31_01625).
* dUDP <=> dUMP. ATP + dUMP <=> ADP + dUDP (R02098, EC 2.7.4.9). Catalysed by dTMP kinase: tmk.
* dUMP <=> dCMP. dCMP + H2O <=> dUMP + Ammonia (R01663, EC 3.5.4.12). Catalysed by dCMP deaminase: LHA31_02080.
* dUTP <=> UTP. UTP + Formate <=> dUTP + CO2 + H2O (R11635, EC 1.1.98.6). Catalysed by ribonucleoside-triphosphate reductase (formate): nrdD.
* CTP <=> dCTP. CTP + Formate <=> dCTP + CO2 + H2O (R11636, EC 1.1.98.6). Catalysed by ribonucleoside-triphosphate reductase (formate): nrdD.
* Glutaconyl-1-CoA <=> Crotonoyl-CoA. Glutaconyl-1-CoA <=> Crotonoyl-CoA + CO2 (R03028, EC 1.3.8.6, 7.2.4.5). Catalysed by carboxybiotin decarboxylase: LHA31_00100.
* D-Lysine <=> 6-Amino-2-oxohexanoate. D-Lysine + 2-Oxo acid <=> 6-Amino-2-oxohexanoate + D-Amino acid (R02851, EC 2.6.1.21). Catalysed by D-alanine transaminase: dat.
* Hydroxyproline <=> L-1-Pyrroline-3-hydroxy-5-carboxylate. Hydroxyproline + NAD+ <=> L-1-Pyrroline-3-hydroxy-5-carboxylate + NADH + H+ (R03291, EC 1.5.1.2). Catalysed by pyrroline-5-carboxylate reductase: proC.
* Hydroxyproline <=> L-1-Pyrroline-3-hydroxy-5-carboxylate. Hydroxyproline + NADP+ <=> L-1-Pyrroline-3-hydroxy-5-carboxylate + NADPH + H+ (R03293, EC 1.5.1.2). Catalysed by pyrroline-5-carboxylate reductase: proC.
* alpha-D-Ribose 1-phosphate <=> D-Ribose 5-phosphate (R01057, EC 5.4.2.2, 5.4.2.7). Catalysed by phosphoglucomutase: LHA31_05185; phosphopentomutase: deoB (LHA31_01695).
* UMP <=> Uracil. UMP + Diphosphate <=> Uracil + 5-Phospho-alpha-D-ribose 1-diphosphate (R00966, EC 2.4.2.9). Catalysed by uracil phosphoribosyltransferase: upp (LHA31_10795); pyrimidine operon attenuation protein / uracil phosphoribosyltransferase: pyrR (LHA31_00780).
* UMP <=> Uridine. UTP + Uridine <=> UDP + UMP (R00967). Catalysed by uridine kinase: udk, LHA31_08915.
* UMP <=> Uridine. GTP + Uridine <=> GDP + UMP (R00968, EC 2.7.1.48). Catalysed by uridine kinase: udk, LHA31_08915.
* UMP <=> Uridine. ITP + Uridine <=> IDP + UMP (R00970). Catalysed by uridine kinase: udk, LHA31_08915.
* UMP <=> Uridine. dGTP + Uridine <=> dGDP + UMP (R01880). Catalysed by uridine kinase: udk, LHA31_08915.
* UMP <=> Uridine. dTTP + Uridine <=> dTDP + UMP (R02097). Catalysed by uridine kinase: udk, LHA31_08915.
* UMP <=> Uridine. dCTP + Uridine <=> dCDP + UMP (R02327). Catalysed by uridine kinase: udk, LHA31_08915.
* UMP <=> Uridine. dUTP + Uridine <=> dUDP + UMP (R02332). Catalysed by uridine kinase: udk, LHA31_08915.
* Thiamin diphosphate <=> Thiamin monophosphate. Thiamin diphosphate + H2O <=> Thiamin monophosphate + Orthophosphate (R00615, EC 3.6.1.-). Catalysed by ribosome biogenesis GTPase / thiamine phosphate phosphatase: rsgA.
* Menaquinone <=> Menaquinol. Menaquinone + H+ + NADH <=> Menaquinol + NAD+ (R02964, EC 1.6.5.2). Catalysed by NAD(P)H dehydrogenase (quinone): LHA31_04780.
* meso-2,6-Diaminoheptanedioate <=> UDP-N-acetylmuramoyl-L-alanyl-gamma-D-glutamyl-meso-2,6-diaminopimelate. ATP + UDP-N-acetylmuramoyl-L-alanyl-D-glutamate + meso-2,6-Diaminoheptanedioate <=> ADP + Orthophosphate + UDP-N-acetylmuramoyl-L-alanyl-gamma-D-glutamyl-meso-2,6-diaminopimelate (R02788, EC 6.3.2.13). Catalysed by UDP-N-acetylmuramoyl-L-alanyl-D-glutamate--2,6-diaminopimelate ligase: LHA31_02975.
* Undecaprenyl-diphospho-N-acetylmuramoyl-L-alanyl-D-glutamyl-meso-2,6-diaminopimeloyl-D-alanyl-D-alanine <=> Undecaprenyl-diphospho-N-acetylmuramoyl-(N-acetylglucosamine)-L-alanyl-D-glutamyl-meso-2,6-diaminopimeloyl-D-alanyl-D-alanine. Undecaprenyl-diphospho-N-acetylmuramoyl-L-alanyl-D-glutamyl-meso-2,6-diaminopimeloyl-D-alanyl-D-alanine + UDP-N-acetyl-alpha-D-glucosamine <=> Undecaprenyl-diphospho-N-acetylmuramoyl-(N-acetylglucosamine)-L-alanyl-D-glutamyl-meso-2,6-diaminopimeloyl-D-alanyl-D-alanine + UDP (R05032, EC 2.4.1.227). Catalysed by UDP-N-acetylglucosamine--N-acetylmuramyl-(pentapeptide) pyrophosphoryl-undecaprenol N-acetylglucosamine transferase: murG (LHA31_02960).
* Sucrose <=> D-Glucose + D-Fructose. Sucrose + H2O <=> D-Fructose + D-Glucose (R00801, EC 3.2.1.20, 3.2.1.26). Catalysed by alpha-glucosidase: LHA31_12020, LHA31_12025; beta-fructofuranosidase: LHA31_09395, LHA31_12530.
* alpha,alpha'-Trehalose 6-phosphate <=> D-Glucose. H2O + alpha,alpha'-Trehalose 6-phosphate <=> D-Glucose + D-Glucose 6-phosphate (R00837, EC 3.2.1.122, 3.2.1.93). Catalysed by trehalose-6-phosphate hydrolase: treC (LHA31_06820); maltose-6'-phosphate glucosidase: LHA31_09015.
* Cellobiose <=> D-Glucose. Cellobiose + H2O <=> 2 D-Glucose (R00306, EC 3.2.1.21). Catalysed by beta-glucosidase: LHA31_10665.
* Cellodextrin <=> Cellobiose. Cellodextrin + (n-2) H2O <=> (n-2) D-Glucose + Cellobiose (R02887, EC 3.2.1.21). Catalysed by beta-glucosidase: LHA31_10665.
* beta-D-Glucoside <=> D-Glucose. beta-D-Glucoside + H2O <=> D-Glucose + ROH (R03527, EC 3.2.1.21). Catalysed by beta-glucosidase: LHA31_10665.
* D-Glucuronolactone <=> D-Glucarate. D-Glucuronolactone + NAD+ + 2 H2O <=> D-Glucarate + NADH + H+ (R02957, EC 1.2.1.3). Catalysed by aldehyde dehydrogenase (NAD+): LHA31_09540.
* Indole-3-acetaldehyde <=> Indole-3-acetate. Indole-3-acetaldehyde + NAD+ + H2O <=> Indole-3-acetate + NADH + H+ (R02678, EC 1.2.1.3). Catalysed by aldehyde dehydrogenase (NAD+): LHA31_09540.
* Nicotinate D-ribonucleoside <=> Nicotinate. Nicotinate D-ribonucleoside + Orthophosphate <=> Nicotinate + alpha-D-Ribose 1-phosphate + H+ (R02295, EC 2.4.2.1). Catalysed by purine-nucleoside phosphorylase: LHA31_01690; purine-nucleoside phosphorylase: deoD.
* dGDP <=> dGTP. dGTP + Pyruvate <=> dGDP + Phosphoenolpyruvate (R01858, EC 2.7.1.40). Catalysed by pyruvate kinase: pyk.
* dGDP <=> dGMP. ATP + dGMP <=> ADP + dGDP (R02090, EC 2.7.4.8). Catalysed by guanylate kinase: gmk.
* dCDP <=> dCMP. ATP + dCMP <=> ADP + dCDP (R01665, EC 2.7.4.25). Catalysed by CMP/dCMP kinase: cmk.
* L-Alanine <=> Pyruvate. L-Alanine + NAD+ + H2O <=> Pyruvate + Ammonia + NADH + H+ (R00396, EC 1.4.1.1). Catalysed by alanine dehydrogenase: ald (LHA31_04930).
* L-Alanine <=> D-Alanine (R00401, EC 5.1.1.1). Catalysed by alanine racemase: alr (LHA31_05870).
* 2,3-Dihydroxytoluene <=> 2-Hydroxy-6-keto-2,4-heptadienoate. 2,3-Dihydroxytoluene + Oxygen <=> 2-Hydroxy-6-keto-2,4-heptadienoate (R04089, EC 1.13.11.2). Catalysed by catechol 2,3-dioxygenase: LHA31_10740.
* D-Arginine <=> 5-Guanidino-2-oxopentanoate. D-Arginine + 2-Oxo acid <=> 5-Guanidino-2-oxopentanoate + D-Amino acid (R02924, EC 2.6.1.21). Catalysed by D-alanine transaminase: dat.
* Pyridoxamine phosphate <=> Pyridoxamine. ATP + Pyridoxamine <=> ADP + Pyridoxamine phosphate (R02493, EC 2.7.1.35). Catalysed by pyridoxine kinase: LHA31_04060, thiD.
* D-Glucono-1,5-lactone <=> beta-D-Glucose. beta-D-Glucose + NAD+ <=> D-Glucono-1,5-lactone + NADH + H+ (R01520, EC 1.1.1.47). Catalysed by glucose 1-dehydrogenase: LHA31_10000.
* D-Glucono-1,5-lactone <=> beta-D-Glucose. beta-D-Glucose + NADP+ <=> D-Glucono-1,5-lactone + NADPH + H+ (R01521, EC 1.1.1.47). Catalysed by glucose 1-dehydrogenase: LHA31_10000.
* O-Phospho-L-serine <=> L-Cysteine. O-Phospho-L-serine + Hydrogen sulfide <=> L-Cysteine + Orthophosphate (R07274, EC 2.5.1.47). Catalysed by cysteine synthase: cysK.
* Thymine <=> Thymidine. Thymidine + Orthophosphate <=> Thymine + 2-Deoxy-D-ribose 1-phosphate (R01570, EC 2.4.2.2). Catalysed by pyrimidine-nucleoside phosphorylase: LHA31_09885.
* Thymidine <=> dTMP. ATP + Thymidine <=> ADP + dTMP (R01567, EC 2.7.1.21). Catalysed by thymidine kinase: LHA31_10770.
* HCO3- <=> CO2. HCO3- + H+ <=> CO2 + H2O (R10092, EC 4.2.1.1). Catalysed by carbonic anhydrase: LHA31_00735.
* Starch <=> Dextrin. Starch <=> Dextrin + Maltose (R02112, EC 3.2.1.1, 3.2.1.133). Catalysed by alpha-amylase: LHA31_06690; cyclomaltodextrinase / maltogenic alpha-amylase / neopullulanase: LHA31_12030.
* Cyclomaltodextrin <=> Maltodextrin. Cyclomaltodextrin + H2O <=> Maltodextrin (R03122, EC 3.2.1.54). Catalysed by cyclomaltodextrinase / maltogenic alpha-amylase / neopullulanase: LHA31_12030.
* Maltodextrin <=> Maltose. Maltodextrin + H2O <=> Maltose (R11262, EC 3.2.1.1, 3.2.1.133). Catalysed by alpha-amylase: LHA31_06690; cyclomaltodextrinase / maltogenic alpha-amylase / neopullulanase: LHA31_12030.
* Maltose <=> D-Glucose. Maltose + H2O <=> 2 D-Glucose (R00028, EC 3.2.1.20). Catalysed by alpha-glucosidase: LHA31_12020, LHA31_12025.
* Maltose <=> D-Glucose. Maltose + Orthophosphate <=> D-Glucose + beta-D-Glucose 1-phosphate (R01555, EC 2.4.1.8). Catalysed by maltose phosphorylase: LHA31_00875, LHA31_12060.
* Naringenin <=> Naringenin 7-O-beta-D-glucoside. Naringenin 7-O-beta-D-glucoside + H2O <=> Naringenin + beta-D-Glucose (R13081, EC 3.2.1.21). Catalysed by beta-glucosidase: LHA31_10665.
* (S)-4-Hydroxymandelonitrile <=> Dhurrin. Dhurrin + H2O <=> (S)-4-Hydroxymandelonitrile + beta-D-Glucose (R10035, EC 3.2.1.21). Catalysed by beta-glucosidase: LHA31_10665.
* Formaldehyde <=> S-(Hydroxymethyl)glutathione. Glutathione + Formaldehyde <=> S-(Hydroxymethyl)glutathione (R06982, EC 4.4.1.22). Catalysed by S-(hydroxymethyl)glutathione synthase: gfa (LHA31_07905).
* S-(Hydroxymethyl)glutathione <=> S-Formylglutathione. S-(Hydroxymethyl)glutathione + NAD+ <=> S-Formylglutathione + NADH + H+ (R06983, EC 1.1.1.284). Catalysed by S-(hydroxymethyl)glutathione dehydrogenase / alcohol dehydrogenase: LHA31_06305, LHA31_06410, LHA31_07900.
* D-Galactosamine 6-phosphate <=> D-Tagatose 6-phosphate. D-Galactosamine 6-phosphate + H2O <=> D-Tagatose 6-phosphate + Ammonia (R08365, EC 3.5.99.-). Catalysed by D-galactosamine 6-phosphate deaminase/isomerase: LHA31_08620.
* D-Tagatose 6-phosphate <=> D-Tagatose 1,6-bisphosphate. D-Tagatose 6-phosphate + ATP <=> D-Tagatose 1,6-bisphosphate + ADP (R03236, EC 2.7.1.11, 2.7.1.144). Catalysed by 6-phosphofructokinase 1: pfkA; tagatose 6-phosphate kinase: LHA31_08660.
* D-Tagatose 1,6-bisphosphate <=> D-Glyceraldehyde 3-phosphate. D-Tagatose 1,6-bisphosphate <=> Glycerone phosphate + D-Glyceraldehyde 3-phosphate (R01069, EC 4.1.2.40). Catalysed by tagatose 1,6-diphosphate aldolase: lacD (LHA31_08665), lacD (LHA31_08695), lacD (LHA31_12570).
* D-Tagatose 6-phosphate <=> D-Tagatose 1,6-bisphosphate. CTP + D-Tagatose 6-phosphate <=> CDP + D-Tagatose 1,6-bisphosphate (R03237, EC 2.7.1.11). Catalysed by 6-phosphofructokinase 1: pfkA.
* D-Tagatose 6-phosphate <=> D-Tagatose 1,6-bisphosphate. UTP + D-Tagatose 6-phosphate <=> UDP + D-Tagatose 1,6-bisphosphate (R03238, EC 2.7.1.11). Catalysed by 6-phosphofructokinase 1: pfkA.
* D-Tagatose 6-phosphate <=> D-Tagatose 1,6-bisphosphate. ITP + D-Tagatose 6-phosphate <=> IDP + D-Tagatose 1,6-bisphosphate (R03239, EC 2.7.1.11). Catalysed by 6-phosphofructokinase 1: pfkA.
* Glycerone <=> Glycerone phosphate. Phosphoenolpyruvate + Glycerone <=> Pyruvate + Glycerone phosphate (R01012, EC 2.7.1.121). Catalysed by phosphoenolpyruvate---glycerone phosphotransferase subunit DhaK: dhaK (LHA31_06450); phosphoenolpyruvate---glycerone phosphotransferase subunit DhaL: dhaL (LHA31_06455); phosphoenolpyruvate---glycerone phosphotransferase subunit DhaM: LHA31_06460.
* 4-Aminobutyraldehyde <=> 4-Aminobutanoate. 4-Aminobutyraldehyde + NADP+ + H2O <=> 4-Aminobutanoate + NADPH + H+ (R01986, EC 1.2.1.3). Catalysed by aldehyde dehydrogenase (NAD+): LHA31_09540.
* 4-Aminobutyraldehyde <=> 4-Aminobutanoate. 4-Aminobutyraldehyde + NAD+ + H2O <=> 4-Aminobutanoate + NADH + H+ (R02549, EC 1.2.1.3). Catalysed by aldehyde dehydrogenase (NAD+): LHA31_09540.
* 3,4-Dihydroxymandelaldehyde <=> 3,4-Dihydroxyphenylethyleneglycol. 3,4-Dihydroxyphenylethyleneglycol + NAD+ <=> 3,4-Dihydroxymandelaldehyde + NADH + H+ (R04880, EC 1.1.1.1). Catalysed by S-(hydroxymethyl)glutathione dehydrogenase / alcohol dehydrogenase: LHA31_06305, LHA31_06410, LHA31_07900; acetaldehyde dehydrogenase / alcohol dehydrogenase: adhE.
* Creatinine <=> N-Methylhydantoin. Creatinine + H2O <=> N-Methylhydantoin + Ammonia (R02922, EC 3.5.4.21). Catalysed by cytosine/creatinine deaminase: LHA31_08310.
* Lactose <=> Lactose 6'-phosphate. Protein N(pi)-phospho-L-histidine + Lactose <=> Protein histidine + Lactose 6'-phosphate (R04393, EC 2.7.1.207). Catalysed by lactose PTS system EIICB component: LHA31_12600.
* Lactose 6'-phosphate <=> D-Galactose 6-phosphate. Lactose 6'-phosphate + H2O <=> beta-D-Glucose + D-Galactose 6-phosphate (R03256, EC 3.2.1.85). Catalysed by 6-phospho-beta-galactosidase: lacG (LHA31_12605).
* D-Galactose 6-phosphate <=> D-Tagatose 6-phosphate (R03240, EC 5.3.1.26). Catalysed by galactose-6-phosphate isomerase: lacA (LHA31_08650), lacB (LHA31_08655), lacB (LHA31_12580), lacA (LHA31_12585).
* Raffinose <=> Sucrose. Raffinose + H2O <=> D-Galactose + Sucrose (R01103, EC 3.2.1.22). Catalysed by alpha-galactosidase: LHA31_12545.
* Raffinose <=> Melibiose. Raffinose + H2O <=> Melibiose + D-Fructose (R02410, EC 3.2.1.26). Catalysed by beta-fructofuranosidase: LHA31_09395, LHA31_12530.
* Melibiose <=> D-Glucose. Melibiose + H2O <=> D-Galactose + D-Glucose (R01101, EC 3.2.1.22). Catalysed by alpha-galactosidase: LHA31_12545.
* Stachyose <=> D-Gal alpha 1->6D-Gal alpha 1->6D-Glucose. Stachyose + H2O <=> D-Gal alpha 1->6D-Gal alpha 1->6D-Glucose + D-Fructose (R03635, EC 3.2.1.26). Catalysed by beta-fructofuranosidase: LHA31_09395, LHA31_12530.
* D-Gal alpha 1->6D-Gal alpha 1->6D-Glucose <=> D-Galactose. D-Gal alpha 1->6D-Gal alpha 1->6D-Glucose + H2O <=> D-Galactose + Melibiose (R05549, EC 3.2.1.22). Catalysed by alpha-galactosidase: LHA31_12545.
* Raffinose <=> Stachyose. Stachyose + H2O <=> Raffinose + D-Galactose (R03634, EC 3.2.1.22). Catalysed by alpha-galactosidase: LHA31_12545.
* sn-Glycerol 3-phosphate <=> Glycerone phosphate. sn-Glycerol 3-phosphate + NAD+ <=> Glycerone phosphate + NADH + H+ (R00842, EC 1.1.1.94). Catalysed by glycerol-3-phosphate dehydrogenase (NAD(P)+): LHA31_05205.
* sn-Glycerol 3-phosphate <=> Glycerone phosphate. sn-Glycerol 3-phosphate + NADP+ <=> Glycerone phosphate + NADPH + H+ (R00844, EC 1.1.1.94). Catalysed by glycerol-3-phosphate dehydrogenase (NAD(P)+): LHA31_05205.
* sn-Glycerol 3-phosphate <=> Glycerone phosphate. sn-Glycerol 3-phosphate + Oxygen <=> Glycerone phosphate + Hydrogen peroxide (R00846, EC 1.1.3.21). Catalysed by alpha-glycerophosphate oxidase: glpO (LHA31_11690).
* sn-Glycerol 3-phosphate <=> Glycerol. ATP + Glycerol <=> ADP + sn-Glycerol 3-phosphate (R00847, EC 2.7.1.30). Catalysed by glycerol kinase: glpK (LHA31_06470), glpK (LHA31_11685).
* sn-Glycerol 3-phosphate <=> 1-Acyl-sn-glycerol 3-phosphate. Acyl phosphate + sn-Glycerol 3-phosphate <=> 1-Acyl-sn-glycerol 3-phosphate + Orthophosphate (R12241, EC 2.3.1.275). Catalysed by acyl phosphate:glycerol-3-phosphate acyltransferase: plsY (LHA31_00620).
* N-Acetyl-D-glucosamine 6-phosphate <=> D-Glucosamine 6-phosphate. N-Acetyl-D-glucosamine 6-phosphate + H2O <=> D-Glucosamine 6-phosphate + Acetate (R02059, EC 3.5.1.25). Catalysed by N-acetylglucosamine-6-phosphate deacetylase: nagA (LHA31_05385), nagA (LHA31_08625).
* Lactosylceramide <=> Globotriaosylceramide. H2O + Globotriaosylceramide <=> D-Galactose + Lactosylceramide (R05961, EC 3.2.1.22). Catalysed by alpha-galactosidase: LHA31_12545.
* CDP-diacylglycerol <=> Phosphatidylglycerophosphate. CDP-diacylglycerol + sn-Glycerol 3-phosphate <=> CMP + Phosphatidylglycerophosphate (R01801, EC 2.7.8.5). Catalysed by CDP-diacylglycerol---glycerol-3-phosphate 3-phosphatidyltransferase: pgsA (LHA31_03570).
* CDP-diacylglycerol + Phosphatidylglycerol <=> Cardiolipin. Phosphatidylglycerol + CDP-diacylglycerol <=> Cardiolipin + CMP (R02030, EC 2.7.8.41). Catalysed by cardiolipin synthase (CMP-forming): LHA31_00360.
* Cardiolipin <=> Phosphatidylglycerol. 2 Phosphatidylglycerol <=> Cardiolipin + Glycerol (R07390, EC 2.7.8.-). Catalysed by cardiolipin synthase A/B: cls (LHA31_02000).
* D-Glucose 6-phosphate <=> D-Glucose. ATP + D-Glucose <=> ADP + D-Glucose 6-phosphate (R00299, EC 2.7.1.2). Catalysed by glucokinase: LHA31_00255.
* D-Glucose 6-phosphate <=> D-Fructose 6-phosphate (R00771, EC 5.3.1.9). Catalysed by glucose-6-phosphate isomerase: LHA31_04405.
* D-Ornithine <=> 5-Amino-2-oxopentanoic acid. D-Ornithine + 2-Oxo acid <=> 5-Amino-2-oxopentanoic acid + D-Amino acid (R02459, EC 2.6.1.21). Catalysed by D-alanine transaminase: dat.
* Glutathione disulfide <=> Glutathione. 2 Glutathione + NADP+ <=> Glutathione disulfide + NADPH + H+ (R00115, EC 1.8.1.7). Catalysed by glutathione reductase (NADPH): gorA (LHA31_10040).
* Glutathione disulfide <=> Glutathione. Hydrogen peroxide + 2 Glutathione <=> Glutathione disulfide + 2 H2O (R00274, EC 1.11.1.9). Catalysed by glutathione peroxidase: LHA31_04985.
* L-Asparagine <=> L-Aspartate. L-Asparagine + H2O <=> L-Aspartate + Ammonia (R00485, EC 3.5.1.1). Catalysed by L-asparaginase: LHA31_09665.
* L-Asparagine <=> L-Aspartate. ATP + L-Aspartate + L-Glutamine + H2O <=> AMP + Diphosphate + L-Asparagine + L-Glutamate (R00578, EC 6.3.5.4). Catalysed by asparagine synthase (glutamine-hydrolysing): asnB (LHA31_11305), asnB (LHA31_12335).
* ITP <=> IDP. ATP + IDP <=> ADP + ITP (R00722, EC 2.7.4.6). Catalysed by nucleoside-diphosphate kinase: ndk.
* Ethanol <=> Acetaldehyde. Ethanol + NAD+ <=> Acetaldehyde + NADH + H+ (R00754, EC 1.1.1.1). Catalysed by S-(hydroxymethyl)glutathione dehydrogenase / alcohol dehydrogenase: LHA31_06305, LHA31_06410, LHA31_07900; acetaldehyde dehydrogenase / alcohol dehydrogenase: adhE.
* Maltose 6'-phosphate <=> D-Glucose 6-phosphate. H2O + Maltose 6'-phosphate <=> D-Glucose + D-Glucose 6-phosphate (R00838, EC 3.2.1.122). Catalysed by maltose-6'-phosphate glucosidase: LHA31_09015.
* ADP-ribose <=> D-Ribose 5-phosphate. ADP-ribose + H2O <=> AMP + D-Ribose 5-phosphate (R01054, EC 3.6.1.13, 3.6.1.-). Catalysed by ADP-ribose diphosphatase: LHA31_02870.
* Butanal <=> Butanoyl-CoA. Butanal + CoA + NAD+ <=> Butanoyl-CoA + NADH + H+ (R01172, EC 1.2.1.10). Catalysed by acetaldehyde dehydrogenase / alcohol dehydrogenase: adhE.
* 5-Methylcytosine <=> Thymine. 5-Methylcytosine + H2O <=> Thymine + Ammonia (R01411, EC 3.5.4.1). Catalysed by cytosine/creatinine deaminase: LHA31_08310.
* Imidazole-4-acetaldehyde <=> Imidazole-4-acetate. Imidazole-4-acetaldehyde + NAD+ + H2O <=> Imidazole-4-acetate + NADH + H+ (R04065, EC 1.2.1.3). Catalysed by aldehyde dehydrogenase (NAD+): LHA31_09540.
* (S)-Lactaldehyde <=> Methylglyoxal. (S)-Lactaldehyde + NADP+ <=> Methylglyoxal + NADPH + H+ (R02260, EC 1.1.1.283). Catalysed by methylglyoxal/glyoxal reductase: LHA31_00170.
* Nicotinamide-beta-riboside <=> Nicotinamide. Nicotinamide-beta-riboside + Orthophosphate <=> Nicotinamide + alpha-D-Ribose 1-phosphate (R02294, EC 2.4.2.1). Catalysed by purine-nucleoside phosphorylase: LHA31_01690; purine-nucleoside phosphorylase: deoD.
* Deoxycytidine <=> Deoxyuridine. Deoxycytidine + H2O <=> Deoxyuridine + Ammonia (R02485, EC 3.5.4.5). Catalysed by cytidine deaminase: LHA31_00980.
* Deoxyuridine <=> dUMP. ATP + Deoxyuridine <=> ADP + dUMP (R02099, EC 2.7.1.21). Catalysed by thymidine kinase: LHA31_10770.
* Deoxyuridine <=> Uracil. Deoxyuridine + Orthophosphate <=> Uracil + 2-Deoxy-D-ribose 1-phosphate (R02484, EC 2.4.2.2, 2.4.2.1). Catalysed by pyrimidine-nucleoside phosphorylase: LHA31_09885; purine-nucleoside phosphorylase: LHA31_01690; purine-nucleoside phosphorylase: deoD.
* beta-D-Fructose 6-phosphate <=> alpha-D-Glucose 6-phosphate. alpha-D-Glucose 6-phosphate <=> beta-D-Fructose 6-phosphate (R02740, EC 5.3.1.9). Catalysed by glucose-6-phosphate isomerase: LHA31_04405.
* 2-Deoxy-D-ribose 1-phosphate <=> 2-Deoxy-D-ribose 5-phosphate (R02749, EC 5.4.2.7). Catalysed by phosphopentomutase: deoB.
* 2-Deoxy-D-ribose 5-phosphate <=> D-Glyceraldehyde 3-phosphate. 2-Deoxy-D-ribose 5-phosphate <=> D-Glyceraldehyde 3-phosphate + Acetaldehyde (R01066, EC 4.1.2.4). Catalysed by deoxyribose-phosphate aldolase: deoC (LHA31_01080).
* 3-Oxoacyl-[acyl-carrier protein] <=> (3R)-3-Hydroxyacyl-[acyl-carrier protein]. (3R)-3-Hydroxyacyl-[acyl-carrier protein] + NADP+ <=> 3-Oxoacyl-[acyl-carrier protein] + NADPH + H+ (R02767, EC 1.1.1.100). Catalysed by 3-oxoacyl-[acyl-carrier protein] reductase: fabG, LHA31_03580, LHA31_04175.
* UDP-N-acetylmuramoyl-L-alanine <=> UDP-N-acetylmuramoyl-L-alanyl-D-glutamate. ATP + UDP-N-acetylmuramoyl-L-alanine + D-Glutamate <=> ADP + Orthophosphate + UDP-N-acetylmuramoyl-L-alanyl-D-glutamate (R02783, EC 6.3.2.9). Catalysed by UDP-N-acetylmuramoylalanine--D-glutamate ligase: murD (LHA31_02965).
* MurAc(oyl-L-Ala-D-gamma-Glu-L-Lys-D-Ala-D-Ala)-diphospho-undecaprenol <=> Undecaprenyl-diphospho-N-acetylmuramoyl-(N-acetylglucosamine)-L-alanyl-gamma-D-glutamyl-L-lysyl-D-alanyl-D-alanine. MurAc(oyl-L-Ala-D-gamma-Glu-L-Lys-D-Ala-D-Ala)-diphospho-undecaprenol + UDP-N-acetyl-alpha-D-glucosamine <=> Undecaprenyl-diphospho-N-acetylmuramoyl-(N-acetylglucosamine)-L-alanyl-gamma-D-glutamyl-L-lysyl-D-alanyl-D-alanine + UDP (R05662, EC 2.4.1.227). Catalysed by UDP-N-acetylglucosamine--N-acetylmuramyl-(pentapeptide) pyrophosphoryl-undecaprenol N-acetylglucosamine transferase: murG.
* Pantetheine <=> Pantetheine 4'-phosphate. ATP + Pantetheine <=> ADP + Pantetheine 4'-phosphate (R02971, EC 2.7.1.33). Catalysed by type I pantothenate kinase: coaA.
* 3-Mercaptolactate <=> Mercaptopyruvate. 3-Mercaptolactate + NAD+ <=> Mercaptopyruvate + NADH + H+ (R03104, EC 1.1.1.27). Catalysed by L-lactate dehydrogenase: LHA31_02150, LHA31_06135.
* UDP-N-acetylmuramoyl-L-alanine <=> UDP-N-acetylmuramate. ATP + UDP-N-acetylmuramate + L-Alanine <=> ADP + Orthophosphate + UDP-N-acetylmuramoyl-L-alanine (R03193, EC 6.3.2.8). Catalysed by UDP-N-acetylmuramate--alanine ligase: murC (LHA31_03340).
* 4-Trimethylammoniobutanal <=> 4-Trimethylammoniobutanoate. 4-Trimethylammoniobutanal + NAD+ + H2O <=> 4-Trimethylammoniobutanoate + NADH + H+ (R03283, EC 1.2.1.3). Catalysed by aldehyde dehydrogenase (NAD+): LHA31_09540.
* 2',3'-Cyclic AMP <=> 3'-AMP. 2',3'-Cyclic AMP + H2O <=> 3'-AMP (R03537, EC 3.1.4.16). Catalysed by 2',3'-cyclic-nucleotide 2'-phosphodiesterase: LHA31_03550.
* 2',3'-Cyclic UMP <=> 3'-UMP. 2',3'-Cyclic UMP + H2O <=> 3'-UMP (R03538, EC 3.1.4.16). Catalysed by 2',3'-cyclic-nucleotide 2'-phosphodiesterase: LHA31_03550.
* Carbamate <=> Carbamoyl phosphate. ATP + Carbamate <=> ADP + Carbamoyl phosphate (R01395, EC 2.7.2.2, 6.3.5.5). Catalysed by carbamate kinase: arcC; carbamoyl-phosphate synthase large subunit: carB; carbamoyl-phosphate synthase small subunit: LHA31_00765.
* Phylloquinone <=> Phylloquinol. Phylloquinone + NADH + H+ <=> Phylloquinol + NAD+ (R03816, EC 1.6.5.2). Catalysed by NAD(P)H dehydrogenase (quinone): LHA31_04780.
* Glutaminyl-tRNA <=> L-Glutamyl-tRNA(Gln). Glutaminyl-tRNA + L-Glutamate + Orthophosphate + ADP <=> L-Glutamyl-tRNA(Gln) + L-Glutamine + ATP + H2O (R03905, EC 6.3.5.7). Catalysed by aspartyl-tRNA(Asn)/glutamyl-tRNA(Gln) amidotransferase subunit A: gatA (LHA31_11120); aspartyl-tRNA(Asn)/glutamyl-tRNA(Gln) amidotransferase subunit B: gatB (LHA31_11125); aspartyl-tRNA(Asn)/glutamyl-tRNA(Gln) amidotransferase subunit C: gatC (LHA31_11115).
* L-Glutamyl-tRNA(Gln) <=> L-Glutamate. ATP + L-Glutamate + tRNA(Gln) <=> AMP + Diphosphate + L-Glutamyl-tRNA(Gln) (R03651, EC 6.1.1.24). Catalysed by nondiscriminating glutamyl-tRNA synthetase: gltX.
* 2',3'-Cyclic CMP <=> 3'-CMP. 2',3'-Cyclic CMP + H2O <=> 3'-CMP (R03929, EC 3.1.4.16). Catalysed by 2',3'-cyclic-nucleotide 2'-phosphodiesterase: LHA31_03550.
* alpha-D-Galactosyl-(1->4)-beta-D-galactosyl-(1->4)-beta-D-glucosyl-(1<->1)-ceramide <=> Lactosylceramide. alpha-D-Galactosyl-(1->4)-beta-D-galactosyl-(1->4)-beta-D-glucosyl-(1<->1)-ceramide + H2O <=> D-Galactose + Lactosylceramide (R03618, EC 3.2.1.22). Catalysed by alpha-galactosidase: LHA31_12545.
* 5-Hydroxyindoleacetaldehyde <=> 5-Hydroxyindoleacetate. 5-Hydroxyindoleacetaldehyde + NAD+ + H2O <=> 5-Hydroxyindoleacetate + H+ + NADH (R04903, EC 1.2.1.3). Catalysed by aldehyde dehydrogenase (NAD+): LHA31_09540.
* L-Selenocystathionine <=> Selenohomocysteine. L-Selenocystathionine + H2O <=> Selenohomocysteine + Ammonia + Pyruvate (R04941, EC 4.4.1.13). Catalysed by cysteine-S-conjugate beta-lyase: LHA31_04140.
* L-Selenomethionine <=> Selenomethionyl-tRNA(Met). ATP + L-Selenomethionine + tRNA(Met) <=> AMP + Diphosphate + Selenomethionyl-tRNA(Met) (R04773, EC 6.1.1.10). Catalysed by methionyl-tRNA synthetase: metG (LHA31_06210).
* 2',3'-Cyclic GMP <=> Guanosine 3'-phosphate. 2',3'-Cyclic GMP + H2O <=> Guanosine 3'-phosphate (R05135, EC 3.1.4.16). Catalysed by 2',3'-cyclic-nucleotide 2'-phosphodiesterase: LHA31_03550.
* trans-3-Chloroacrylic acid <=> trans-3-Chloroallyl aldehyde. trans-3-Chloroallyl aldehyde + H2O <=> trans-3-Chloroacrylic acid + 2 H+ (R05237, EC 1.2.1.3). Catalysed by aldehyde dehydrogenase (NAD+): LHA31_09540.
* trans-3-Chloroallyl aldehyde <=> trans-3-Chloro-2-propene-1-ol. trans-3-Chloro-2-propene-1-ol + NAD+ <=> trans-3-Chloroallyl aldehyde + NADH + H+ (R05233, EC 1.1.1.1). Catalysed by S-(hydroxymethyl)glutathione dehydrogenase / alcohol dehydrogenase: LHA31_06305, LHA31_06410, LHA31_07900; acetaldehyde dehydrogenase / alcohol dehydrogenase: adhE.
* cis-3-Chloroacrylic acid <=> cis-3-Chloroallyl aldehyde. cis-3-Chloroallyl aldehyde + H2O <=> cis-3-Chloroacrylic acid + 2 H+ (R05238, EC 1.2.1.3). Catalysed by aldehyde dehydrogenase (NAD+): LHA31_09540.
* cis-3-Chloroallyl aldehyde <=> cis-3-Chloro-2-propene-1-ol. cis-3-Chloro-2-propene-1-ol + NAD+ <=> cis-3-Chloroallyl aldehyde + NADH + H+ (R05234, EC 1.1.1.1). Catalysed by S-(hydroxymethyl)glutathione dehydrogenase / alcohol dehydrogenase: LHA31_06305, LHA31_06410, LHA31_07900; acetaldehyde dehydrogenase / alcohol dehydrogenase: adhE.
* Chloroacetic acid <=> Chloroacetaldehyde. Chloroacetaldehyde + NAD+ + H2O <=> Chloroacetic acid + NADH + H+ (R05286, EC 1.2.1.3). Catalysed by aldehyde dehydrogenase (NAD+): LHA31_09540.
* Chloroacetic acid <=> Glycolate. Chloroacetic acid + H2O <=> Glycolate + Hydrochloric acid (R05287, EC 3.8.1.2). Catalysed by 2-haloacid dehalogenase: LHA31_10525.
* 4-Chlorocatechol <=> 5-Chloro-2-hydroxymuconic semialdehyde. 4-Chlorocatechol + Oxygen <=> 5-Chloro-2-hydroxymuconic semialdehyde (R05406, EC 1.13.11.2). Catalysed by catechol 2,3-dioxygenase: LHA31_10740.
* D-Sorbitol <=> Sorbitol 6-phosphate. Protein N(pi)-phospho-L-histidine + D-Sorbitol <=> Protein histidine + Sorbitol 6-phosphate (R05820, EC 2.7.1.198). Catalysed by glucitol/sorbitol PTS system EIIA component: LHA31_10710.
* (R)-Lipoate <=> Lipoyl-AMP. ATP + (R)-Lipoate <=> Diphosphate + Lipoyl-AMP (R07770, EC 6.3.1.20). Catalysed by lipoate---protein ligase: LHA31_03260.
* Linamarin <=> Acetone cyanohydrin. Linamarin + H2O <=> Acetone cyanohydrin + beta-D-Glucose (R10040, EC 3.2.1.21). Catalysed by beta-glucosidase: LHA31_10665.
* Maltose 6'-phosphate <=> Maltose. Maltose 6'-phosphate + H2O <=> Maltose + Orthophosphate (R10486, EC 3.1.3.90). Catalysed by maltose 6'-phosphate phosphatase: LHA31_00885.
* (R)-Lipoate <=> Enzyme N6-(lipoyl)lysine. ATP + (R)-Lipoate + [Lipoyl-carrier protein]-L-lysine <=> Protein N6-(lipoyl)lysine + AMP + Diphosphate (R11143, EC 6.3.1.20). Catalysed by lipoate---protein ligase: LHA31_03260.
* Acyl-[acyl-carrier protein] <=> Acyl phosphate. Acyl-[acyl-carrier protein] + Orthophosphate <=> Acyl phosphate + Acyl-carrier protein (R12240, EC 2.3.1.274). Catalysed by phosphate acyltransferase: plsX (LHA31_01835).
* (R)-Lipoate <=> Lipoylprotein. ATP + (R)-Lipoate + Glycine cleavage system H <=> Lipoylprotein + AMP + Diphosphate (R12433, EC 6.3.1.20). Catalysed by lipoate---protein ligase: LHA31_03260.
* Dihydrolipoate <=> Dihydrolipoyl-AMP. ATP + Dihydrolipoate <=> Dihydrolipoyl-AMP + Diphosphate (R12434). Catalysed by lipoate---protein ligase: LHA31_03260.
* Daidzin <=> Daidzein. Daidzin + H2O <=> Daidzein + beta-D-Glucose (R13051, EC 3.2.1.21). Catalysed by beta-glucosidase: LHA31_10665.
* Acyl-[acyl-carrier protein] + Malonyl-[acyl-carrier protein] <=> 3-Oxoacyl-[acyl-carrier protein] + CO2 + Acyl-carrier protein (R02768, EC 2.3.1.179). Catalysed by 3-oxoacyl-[acyl-carrier-protein] synthase II: fabF.

Other genes on the map
* atpB (LHA31_10800): F-type H+-transporting ATPase subunit a [K02108]
* atpF (LHA31_10810): F-type H+-transporting ATPase subunit b [K02109]
* atpE (LHA31_10805): F-type H+-transporting ATPase subunit c [K02110]
* atpA (LHA31_10820): F-type H+/Na+-transporting ATPase subunit alpha [K02111; EC 7.1.2.2, 7.2.2.1]
* atpD (LHA31_10830): F-type H+/Na+-transporting ATPase subunit beta [K02112; EC 7.1.2.2, 7.2.2.1]
* LHA31_10835: F0F1 ATP synthase subunit epsilon [K02114]
* LHA31_01925: V-type ATP synthase subunit D [K02120]
* LHA31_01950: ATPase [K02121]
* nagB (LHA31_05380): glucosamine-6-phosphate deaminase [K02564; EC 3.5.99.6]
* LHA31_01535: PBP1A family penicillin-binding protein [K05366; EC 2.4.99.28, 3.4.16.4]
* LHA31_02980: penicillin-binding protein [K08724]
* LHA31_11795: pyridoxal phosphate-dependent aminotransferase [K08969; EC 2.6.1.117]
* LHA31_00220: penicillin-binding protein 2 [K21465]

Modules complete in this genome
* Lysine biosynthesis, DAP dehydrogenase pathway, aspartate => lysine (M00526)
* Cysteine biosynthesis, serine => cysteine (M00021)
* Adenine ribonucleotide biosynthesis, IMP => ADP,ATP (M00049)
* Guanine ribonucleotide biosynthesis, IMP => GDP,GTP (M00050)
* Pyrimidine ribonucleotide biosynthesis, UMP => UDP/UTP,CDP/CTP (M00052)
* Deoxyribonucleotide biosynthesis, ADP/GDP/CDP/UDP => dATP/dGTP/dCTP/dUTP (M00053)
* Glycolysis, core module involving three-carbon compounds (M00002)
* Pentose phosphate pathway, oxidative phase, glucose-6P => ribulose-5P (M00006)
* Glycolysis (Embden-Meyerhof pathway), glucose => pyruvate (M00001)
* Lysine biosynthesis, acetyl-DAP pathway, aspartate => lysine (M00525)
* Proline biosynthesis, glutamate => proline (M00015)
* UDP-Glc biosynthesis, Glc => UDP-Glc (M00549)
* Glycine cleavage system (M00621)
* Galactose degradation, Leloir pathway, galactose => alpha-D-glucose-1P (M00632)
* UDP-Gal biosynthesis, Gal => UDP-Gal (M00554)
* F-type ATPase, prokaryotes and chloroplasts (M00157)
* Phosphate acetyltransferase-acetate kinase pathway, acetyl-CoA => acetate (M00579)
* Pyruvate oxidation, pyruvate => acetyl-CoA (M00307)
* Arginine biosynthesis, ornithine => arginine (M00844)
* Pyrimidine deoxyribonucleotide biosynthesis, UDP => dTTP (M00938)

Related pathways
* Glycolysis / Gluconeogenesis; Citrate cycle (TCA cycle); Pentose phosphate pathway; Pentose and glucuronate interconversions; Fructose and mannose metabolism; Galactose metabolism; Ascorbate and aldarate metabolism; Fatty acid biosynthesis; Fatty acid degradation; Ubiquinone and other terpenoid-quinone biosynthesis; Oxidative phosphorylation; Arginine biosynthesis; Purine metabolism; Pyrimidine metabolism; Alanine, aspartate and glutamate metabolism; Glycine, serine and threonine metabolism; Monobactam biosynthesis; Cysteine and methionine metabolism; Valine, leucine and isoleucine degradation; Valine, leucine and isoleucine biosynthesis; Lysine biosynthesis; Lysine degradation; Arginine and proline metabolism; Carbapenem biosynthesis; Histidine metabolism; Tyrosine metabolism; Phenylalanine metabolism; Chlorocyclohexane and chlorobenzene degradation; Benzoate degradation; Tryptophan metabolism; Phenylalanine, tyrosine and tryptophan biosynthesis; beta-Alanine metabolism; Taurine and hypotaurine metabolism; Selenocompound metabolism; Cyanoamino acid metabolism; D-Amino acid metabolism; Glutathione metabolism; Starch and sucrose metabolism; Amino sugar and nucleotide sugar metabolism; Streptomycin biosynthesis; Biosynthesis of various nucleotide sugars; Exopolysaccharide biosynthesis; Peptidoglycan biosynthesis; Teichoic acid biosynthesis; Glycerolipid metabolism; Inositol phosphate metabolism; Glycerophospholipid metabolism; Sphingolipid metabolism; Pyruvate metabolism; Xylene degradation; Chloroalkane and chloroalkene degradation; Naphthalene degradation; Glyoxylate and dicarboxylate metabolism; Propanoate metabolism; Butanoate metabolism; One carbon pool by folate; Methane metabolism; Carbon fixation by Calvin cycle; Other carbon fixation pathways; Thiamine metabolism; Riboflavin metabolism; Vitamin B6 metabolism; Nicotinate and nicotinamide metabolism; Pantothenate and CoA biosynthesis; Biotin metabolism; Lipoic acid metabolism; Folate biosynthesis; Porphyrin metabolism; Terpenoid backbone biosynthesis; Carotenoid biosynthesis; Nitrogen metabolism; Sulfur metabolism; Degradation of flavonoids; Biosynthesis of various plant secondary metabolites
